One subsystem of 1262778.0 (lanl/friendlyNets), a genome-scale metabolic model of Clostridium sp. CAG:169: 3 reactions.
The model file names no subsystems; reactions are grouped by the subsystem or pathway that their identifiers have in BiGG, VMH, KEGG or MetaCyc, so a group may be only a fragment of its pathway.

reaction | equation | compartment | EC | gene rule | PMID
RXN-9277 | NADPH + O2 + H+ + 3-Octaprenyl-4-hydroxybenzoate -> 3,4-dihydroxy-5-all-trans-octaprenylbenzoate + H2O + NADP | cytosol | 1.14.13.- | - | -
3-octaprenyl-4,5-dihydroxybenzoate methyltransferase | S-Adenosyl-L-methionine + 3,4-dihydroxy-5-all-trans-octaprenylbenzoate -> S-Adenosyl-homocysteine + H+ + 3-(3,7,11,15,19,23-octamethyltetracosa-2,6,10,14,18,22-hexaenyl) -4-hydroxy-5-methoxy-benzoic acid | cytosol | 2.1.1.114 | - | -
RXN-9283 | 3-(3,7,11,15,19,23-octamethyltetracosa-2,6,10,14,18,22-hexaenyl) -4-hydroxy-5-methoxy-benzoic acid + H+ -> CO2 + 2-Octaprenyl-6-methoxyphenol | cytosol | 4.1.1.- | - | -

Subsystem: ubiquinol-8 biosynthesis (eukaryotic)